peptidoglycan biosynthesis II (staphylococci) in an organism or community that the file does not name
Subsystem of ec042 (PaulineGHG/aucomana), a genome-scale metabolic model of an organism or community that the file does not name. It holds 5 reactions and 11 genes.

- 2 ditrans,octacis-undecaprenyldiphospho-N-acetyl-(N-acetylglucosaminyl)muramoyl-L-alanyl-γ-D-isoglutaminyl-L-lysyl-(glycyl)5-D-alanyl-D-alanine -> H+ + di-trans,octa-cis-undecaprenyl diphosphate + a peptidoglycan dimer (S. aureus) in the cytosol. peptidoglycan synthetase (penicillin-binding protein 3), encoded by (EC042_0149) or (EC042_0085) or (EC042_3498) or (EC042_3657).
- 2 a peptidoglycan dimer (S. aureus) -> a peptidoglycan with D,D cross-link (S. aureus) + D-alanine in the cytosol. penicillin-binding protein 5 (D-alanyl-D-alanine carboxypeptidase), encoded by (EC042_0930 and EC042_0667) or (EC042_3473) or (EC042_2255) or (EC042_0930) or (EC042_4626) or (EC042_0667).
- UDP-N-acetyl-α-D-muramoyl-L-alanyl-γ-D-glutamyl-L-lysyl-D-alanyl-D-alanine + di-trans,octa-cis-undecaprenyl phosphate <-> undecaprenyl-diphospho-N-acetylmuramoyl-L-alanyl-γ-D-glutamyl-L-lysyl- D-alanyl-D-alanine + UMP in the cytosol. phospho-N-acetylmuramoyl-pentapeptide-transfera se, encoded by EC042_0088.
- undecaprenyl-diphospho-N-acetylmuramoyl-L-alanyl-γ-D-glutamyl-L-lysyl- D-alanyl-D-alanine + UDP-N-acetyl-α-D-glucosamine -> H+ + ditrans,octacis-undecaprenyldiphospho-N-acetyl-(N-acetyl-β-D-glucosaminyl)muramoyl-L-alanyl-γ-D-glutamyl-L-lysyl-D-alanyl-D-alanine + UDP in the cytosol. UDP-N-acetylglucosamine--N-acetylmuramyl-(penta pe ptide pyrophosphoryl-undecaprenol N-acetylglucosamine transferase, encoded by EC042_0091.
- a peptidoglycan with (L-alanyl-γ-D-glutamyl-L-lysyl-D-alanyl-D-alanine) pentapeptide + ditrans,octacis-undecaprenyldiphospho-N-acetyl-(N-acetyl-β-D-glucosaminyl)muramoyl-L-alanyl-γ-D-glutamyl-L-lysyl-D-alanyl-D-alanine -> di-trans,octa-cis-undecaprenyl diphosphate + a peptidoglycan with (L-alanyl-γ-D-glutamyl-L-lysyl-D-alanyl-D-alanine) pentapeptide in the cytosol. peptidoglycan synthetase (penicillin-binding protein 3), encoded by (EC042_0149) or (EC042_3498) or (EC042_0085) or (EC042_3657).